One subsystem of AGORA2 Enterococcus faecium UAA725, a genome-scale metabolic model of Enterococcus faecium UAA725, version 2.01: 7 reactions and 6 genes.

1. Malate Dehydrogenase, EC 1.1.1.299, 1.1.1.37
   L-malate + NAD+ <=> H+ + NADH + Oxaloacetate  (cytosol)
   Genes: 1157463.3.1122_38.peg or 1157463.3.2315_38.peg

2. phosphoenolpyruvate carboxykinase, EC 4.1.1.49
   ATP + Oxaloacetate <=> ADP + CO2 + Phosphoenolpyruvate  (cytosol)
   Genes: SKK_RS10925

3. malic enzyme (NAD), EC 1.1.1.38
   L-malate + NAD+ => CO2 + NADH + Pyruvate  (cytosol)
   Genes: SKK_RS16890

4. fumarate reductase, EC 1.3.99.1
   Fumarate + Menaquinol 8 => Menaquinone 8 + Succinate  (cytosol)
   Genes: 1157463.3.672_22.peg

5. succinate dehydrogenase, EC 1.3.5.2
   FAD + Succinate <=> FADH2 + Fumarate  (cytosol)
   Genes: SKK_RS11790

6. fumarate reductase, EC 1.3.99.1
   2-Demethylmenaquinol 8 + Fumarate => 2-Demethylmenaquinone 8 + Succinate  (cytosol)
   Genes: 1157463.3.672_22.peg

7. fumarate reductase, EC 1.3.99.1
   Fumarate + Ubiquinol-8 => Ubiquinone-8 + Succinate  (cytosol)

Subsystem: Citric acid cycle